KBase model GCF_000143965.1: genome-scale metabolic model of Desulfarculus baarsii DSM 2075

The model has 993 reactions, 968 metabolites and 655 genes. Metabolites by compartment: cytosol 906, extracellular space 62.
The model file names no subsystems; reactions are grouped by the subsystem or pathway that their identifiers have in BiGG, VMH, KEGG or MetaCyc, so a group may be only a fragment of its pathway.

Subsystems (reactions, genes):
- Reactions with no subsystem: 196, 193
- Glycerophospholipid metabolism: 97, 13
- Exchange and demand reactions: 65, 0
- Purine metabolism: 40, 27
- Transport: 35, 20
- Porphyrin and chlorophyll metabolism: 32, 22
- Pyrimidine metabolism: 29, 26
- Fatty acid biosynthesis: 22, 29
- Arginine and proline metabolism: 20, 14
- Phenylalanine, tyrosine and tryptophan biosynthesis: 19, 20
- Glycolysis / Gluconeogenesis: 18, 29
- Fatty acid elongation: 18, 20
- Lipopolysaccharide biosynthesis: 18, 13
- Transport, Inner Membrane: 18, 31
- Valine, leucine and isoleucine degradation: 15, 25
- Folate biosynthesis: 13, 8
- Terpenoid backbone biosynthesis: 12, 7
- Alanine, aspartate and glutamate metabolism: 12, 17
- Glycine, serine and threonine metabolism: 12, 12
- Amino sugar and nucleotide sugar metabolism: 12, 16
- Ubiquinone and other terpenoid-quinone biosynthesis: 12, 5
- Pantothenate and CoA biosynthesis: 11, 10
- Histidine metabolism: 11, 9
- Nicotinate and nicotinamide metabolism: 11, 9
- Cysteine and methionine metabolism: 10, 14
- Lipopolysaccharide Biosynthesis / Recycling: 10, 1
- Riboflavin metabolism: 9, 5
- Pentose phosphate pathway: 9, 11
- Oxidative Phosphorylation: 8, 11
- Citrate cycle (TCA cycle): 8, 8
- Glyoxylate and dicarboxylate metabolism: 8, 8
- Valine, leucine and isoleucine biosynthesis: 8, 6
- Peptidoglycan biosynthesis: 7, 4
- Lysine biosynthesis: 7, 4
- One carbon pool by folate: 7, 6
- Inorganic Ion Transport and Metabolism: 7, 13
- Pyruvate metabolism: 7, 6
- Propanoate metabolism: 7, 11
- Cofactor and Prosthetic Group Biosynthesis: 6, 3
- Streptomycin biosynthesis: 6, 7
- Fatty Acid Degradation: 6, 21
- Vitamin B6 metabolism: 5, 4
- Thiamine metabolism: 5, 4
- Butanoate metabolism: 5, 21
- Glycerolipid metabolism: 4, 4
- beta-Alanine metabolism: 4, 11
- Methane metabolism: 3, 7
- Transport, extracellular: 3, 2
- Lysine degradation: 3, 17
- D-Glutamine and D-glutamate metabolism: 3, 2
- Biotin metabolism: 3, 3
- Alternate Carbon Metabolism: 3, 2
- Benzoate degradation: 2, 4
- glycerol-3-phosphate to cytochrome bo oxidase electron transfer: 2, 1
- Taurine and hypotaurine metabolism: 2, 2
- Inositol phosphate metabolism: 2, 1
- Synthesis and degradation of ketone bodies: 2, 2
- Galactose metabolism: 2, 6
- superpathway of chorismate metabolism: 2, 1
- Tyrosine metabolism: 2, 1
- Nitrogen metabolism: 2, 4
- Citric Acid Cycle: 2, 4
- Lipid A-core biosynthesis (E. coli K-12): 2, 2
- Glutathione metabolism: 2, 3
- Fructose and mannose metabolism: 2, 2
- Phenylalanine metabolism: 2, 7
- adenosylcobalamin biosynthesis II (aerobic): 2, 1
- D-Alanine metabolism: 2, 1
- aerobic respiration I (cytochrome c): 2, 7
- long-chain fatty acid activation: 2, 17
- Valine, leucine, and isoleucine metabolism: 2, 5
- Biosynthesis of siderophore group nonribosomal peptides: 1, 1
- superpathway of (Kdo)2-lipid A biosynthesis: 1, 1
- Cysteine Metabolism: 1, 2
- Transport, Vacuolar: 1, 0
- Purine and Pyrimidine Biosynthesis: 1, 2
- Starch and sucrose metabolism: 1, 1
- Sulfur metabolism: 1, 2
- Teichoic acid biosynthesis: 1, 1
- superpathway of phospholipid biosynthesis I (bacteria): 1, 2
- Peptidoglycan Metabolism: 1, 1
- Lipoic acid metabolism: 1, 2
- rubber biosynthesis: 1, 1
- Lipids: 1, 1
- heterolactic fermentation: 1, 1
- ATP biosynthesis: 1, 6
- acetoin degradation: 1, 1
- ophiobolin F biosynthesis: 1, 1
- enterobacterial common antigen biosynthesis: 1, 1
- Quinone Biosynthesis: 1, 1
- Selenocompound metabolism: 1, 1
- pyruvate fermentation to hexanol (engineered): 1, 1
- Carbon fixation in photosynthetic organisms: 1, 3
- Central Metabolism: 1, 13
- Carbon fixation pathways in prokaryotes: 1, 4
- Channel-type facilitator: 1, 7
- Nucleotide Metabolism: 1, 2
- Aminobenzoate degradation: 1, 1
- superpathway of histidine, purine, and pyrimidine biosynthesis: 1, 2
- Transport, Outer Membrane Porin: 1, 3
- sedoheptulose bisphosphate bypass: 1, 1
- pentose phosphate pathway (oxidative branch) I: 1, 1
- Fatty acid activation: 1, 17
- L-lysine biosynthesis I: 1, 0
- Fatty acid synthesis: 1, 0
- Cofactor Metabolism: 1, 0
- Threonine and Lysine Metabolism: 1, 0

Biomass reaction GramNegativeBiomass auto biomass: 35.5403 H2O + 40.1102 ATP + 0.00309647 NAD + 0.00309647 NADP + 0.00309647 CoA + 0.00309647 FAD + 0.00309647 Pyridoxal phosphate + 0.00309647 S-Adenosyl-L-methionine + 0.219088 L-Glutamate + 0.00309647 Heme + 0.00309647 Mn2+ + 0.50987 Glycine + 0.00309647 Zn2+ + 0.427934 L-Alanine + 0.135407 GTP + 0.285438 L-Lysine + 0.200831 L-Aspartate + 0.00309647 GSH + 0.00309647 Sulfate + 0.246697 L-Arginine + 0.0841036 CTP + 0.219088 L-Glutamine + 0.179456 L-Serine + 0.00309647 TPP + 0.00309647 Cu2+ + 0.127801 L-Methionine + 0.0908319 UTP + 0.00309647 Ca2+ + 0.0472019 L-Tryptophan + 0.154519 L-Phenylalanine + 0.120677 L-Tyrosine + 0.0761465 L-Cysteine + 0.00309647 Tetrahydrofolate + 0.00309647 Cl- + 0.375389 L-Leucine + 0.0109884 dATP + 0.00309647 Putrescine + 0.0792636 L-Histidine + 0.184355 L-Proline + 0.200831 L-Asparagine + 0.00309647 Co2+ + 0.352233 L-Valine + 0.211073 L-Threonine + 0.00309647 Calomide + 0.00309647 10-Formyltetrahydrofolate + 0.00309647 K+ + 0.00309647 Riboflavin + 0.0210477 dGTP + 0.00309647 Mg + 0.00309647 Spermidine + 0.241799 L-Isoleucine + 0.00309647 5-Methyltetrahydrofolate + 0.0210477 dCTP + 0.0109884 TTP + 0.00309647 Siroheme + 0.0250106 Bactoprenyl diphosphate + 0.00309647 Fe2+ + 0.00309647 fe3 + 0.00309647 ACP + 0.00309647 2-Demethylmenaquinone 8 + 0.0250106 core oligosaccharide lipid A + 0.00309647 Menaquinone 8 + 0.010648 phosphatidylethanolamine dioctadecanoyl + 0.010648 Phosphatidylglycerol dioctadecanoyl + 0.00309647 Ubiquinone-8 + 0.0250106 Peptidoglycan polymer (n subunits) + 0.010648 Diisoheptadecanoylphosphatidylethanolamine + 0.010648 Dianteisoheptadecanoylphosphatidylethanolamine + 0.010648 Diisoheptadecanoylphosphatidylglycerol + 0.010648 Dianteisoheptadecanoylphosphatidylglycerol + 0.010648 Stearoylcardiolipin (B. subtilis) + 0.010648 Isoheptadecanoylcardiolipin (B. subtilis) + 0.010648 Anteisoheptadecanoylcardiolipin (B. subtilis) + Protein biosynthesis + DNA replication + RNA transcription => 40 ADP + 39.9969 Phosphate + 0.48459 PPi + 40 H+ + 0.00309647 Dimethylbenzimidazole + 0.00309647 Cobinamide + Biomass + 0.00309647 apo-ACP + 0.0250106 Peptidoglycan polymer (n-1 subunits)